Reactions with no subsystem in an organism or community that the file does not name (part 5 of 6)
Subsystem of iCC908 (Fxe/biomodels), a genome-scale metabolic model of an organism or community that the file does not name. It holds 1168 reactions and 790 genes.

reaction | equation | compartment | EC | gene rule | PMID
r_1185: UDP-N-acetylmuramate:NADP+ oxidoreductase | HPLUS + NADPH + UDP-N-acetyl-3-(1-carboxyvinyl)-D-glucosamine -> NADPPLUS + UDP-N-acetylmuramate | cytosol | - | Strop_0328 | -
B0008: N-acetyl hydroxylase | HPLUS + NADPH + Oxygen + UDP-N-acetylmuramate <-> H2O + NADPPLUS + UDP-N-glycolylmuramate | cytosol | - | - | -
r_1251: L-Gulonate:NADP+ 6-oxidoreductase | L-Gulonate + NADPPLUS <-> D-Glucuronate + HPLUS + NADPH | cytosol | - | - | -
r_0355: ATP:D-glucuronate 1-phosphotransferase | ATP + D-Glucuronate -> ADP + D-Glucuronate_1-phosphate | cytosol | - | - | -
r_1198: Urea-1-carboxylate amidohydrolase | H2O + 3 HPLUS + Urea-1-carboxylate -> 2 CO2 + 2 NH3 | cytosol | - | Strop_0097 and Strop_0098 | -
r_1202: Uroporphyrinogen I carboxy-lyase | 4 HPLUS + Uroporphyrinogen_I -> 4 CO2 + Coproporphyrinogen_I | cytosol | - | Strop_1532 | -
r_1203: Uroporphyrinogen-III carboxy-lyase | 4 HPLUS + Uroporphyrinogen_III -> 4 CO2 + Coproporphyrinogen_III | cytosol | - | Strop_1532 | -
r_0488: coproporphyrinogen-III:S-adenosyl-L-methionine oxidoreductase(decarboxylating) | Coproporphyrinogen_III + 2 S-Adenosyl-L-methionine -> 2 5-Deoxyadenosine + 2 CO2 + 2 L-Methionine + Protoporphyrinogen_IX | cytosol | - | Strop_3458 | -
r_1381: Adenosyl-chloride Synthase | Chloride + S-Adenosyl-L-methionine <-> 5-Chloro-5-deoxyadenosine + L-Methionine | cytosol | - | Strop_1026 | -
r_0978: Protoporphyrinogen-IX:oxygen oxidoreductase | 3 Oxygen + Protoporphyrinogen_IX -> 3 H2O2 + Protoporphyrin | cytosol | - | Strop_1533 or Strop_2186 | -
r_0830: Magnesium-protoporphyrin IX chelatase | ATP + H2O + Magnesium + Protoporphyrin -> ADP + 2 HPLUS + Magnesium_protoporphyrin + Orthophosphate | cytosol | - | Strop_2527 | -
r_1227: 2-succinyl-5-enolpyruvyl-6-hydroxy-3-cyclohexene-1-carboxylate synthase | 2-Oxoglutarate + HPLUS + Isochorismate -> 2-Succinyl-5-enolpyruvyl-6-hydroxy-3-cyclohexene-1-carboxylate + CO2 | cytosol | - | - | -
r_1228: 2-succinyl-6-hydroxy-2,4-cyclohexadiene-1-carboxylate synthase | 2-Succinyl-5-enolpyruvyl-6-hydroxy-3-cyclohexene-1-carboxylate -> (1R,6R)-6-Hydroxy-2-succinylcyclohexa-2,4-diene-1-carboxylate + Pyruvate | cytosol | - | - | -
r_1229: (1R,6R)-6-hydroxy-2-succinylcyclohexa-2,4-diene-1-carboxylate hydrolyase (2-succinylbenzoate-forming) | 2-Succinylbenzoate + H2O <-> (1R,6R)-6-Hydroxy-2-succinylcyclohexa-2,4-diene-1-carboxylate | cytosol | - | - | -
r_1122: Selenocystathionine L-homocysteine-lyase (deaminating) | H2O + L-Selenocystathionine <-> NH3 + Pyruvate + Selenohomocysteine | cytosol | - | Strop_2586 | -
r_1224: chorismate pyruvate-lyase (4-hydroxybenzoate-forming) | 4-Hydroxybenzoate + Pyruvate <-> Chorismate | cytosol | - | - | -
r_0471: Chorismate pyruvate-lyase (amino-accepting) | Chorismate + L-Glutamine -> Anthranilate + HPLUS + L-Glutamate + Pyruvate | cytosol | - | Strop_3175 | -
r_1230: O-Succinylbenzoate:CoA ligase (AMP-forming) | 2-Succinylbenzoate + ATP + CoA + HPLUS -> 2-Succinylbenzoyl-CoA + AMP + Pyrophosphate | cytosol | - | - | -
r_1231: 4-(2-carboxyphenyl)-4-oxobutanoyl-CoA dehydratase (cyclizing) | 2-Succinylbenzoyl-CoA + HPLUS <-> 1,4-Dihydroxy-2-naphthoyl-CoA + H2O | cytosol | - | - | -
r_1232: 1,4-dihydroxy-2-naphthoyl-CoA hydrolase | 1,4-Dihydroxy-2-naphthoyl-CoA + H2O -> 1,4-Dihydroxy-2-naphthoate + CoA + HPLUS | cytosol | - | - | -
r_1240: R01937 | 2-Aminomuconate + H2O + 2 HPLUS + NADH -> 2-Oxoadipate + NADPLUS + NH3 | cytosol | - | - | -
r_1454: Hypoxanthine:NAD+ oxidoreductase | H2O + Hypoxanthine + NADPLUS -> HPLUS + NADH + Xanthine | cytosol | - | - | -
r_1244: precorrin-6Y:NADP+ oxidoreductase | HPLUS + NADPH + Precorrin_6X -> NADPPLUS + Precorrin_6Y | cytosol | - | - | -
r_1392: Dihydro-4-hydroxyphenylpyruvate reductase | Exo-dihydrohydroxyphenylpyruvate + HPLUS + NADPH <-> NADPPLUS + Tetrahydro-4-hydroxyphenylpyruvate | cytosol | - | - | -
r_1393: H4HPP reduction | HPLUS + NADPH + Tetrahydro-4-hydroxyphenylpyruvate <-> 3-(Cyclohex-2-en-1-yl)-2-oxopropanate + H2O + NADPPLUS | cytosol | - | - | -
r_1394: CHA Branched chain amino acid transferase | 3-(Cyclohex-2-en-1-yl)-2-oxopropanate + L-Isoleucine -> Cyclohexenylalanine + L-Glutamate | cytosol | - | Strop_1039 | -
r_0897: O-Phospho-4-hydroxy-L-threonine:2-oxoglutarate aminotransferase | 2-Oxoglutarate + O-Phospho-4-hydroxy-L-threonine <-> 2-Oxo-3-hydroxy-4-phosphobutanoate + L-Glutamate | cytosol | - | Strop_0422 | -
r_1154: Tetrahydrofolate:L-glutamate gamma-ligase (ADP-forming) | ATP + L-Glutamate + Tetrahydrofolate -> ADP + HPLUS + Orthophosphate + Tetrahydrofolyl-[Glu](2) | cytosol | - | Strop_3492 | -
r_1254: S-adenosyl-L-methionine:malonyl-[acyl-carrier protein] O-methyltransferase | HPLUS + S-Adenosyl-L-methionine + Malonyl-[acyl-carrier protein] <-> S-Adenosyl-L-homocysteine + malACPme | cytosol | - | - | -
r_1374: Ribitol:NAD+ 2-oxidoreductase | D-Ribulose + HPLUS + NADH -> NADPLUS + Ribitol | cytosol | - | - | -
r_1455: Xanthine:NAD+ oxidoreductase | H2O + NADPLUS + Xanthine -> HPLUS + NADH + Urate | cytosol | - | - | -
r_1375: Ribitol:NADH+ 2-oxidoreductase | D-Ribulose + HPLUS + NADPH -> NADPPLUS + Ribitol | cytosol | - | - | -
r_1409: Crotonyl-CoA carboxylase/reductase | CO2 + Crotonoyl-CoA + 4 HPLUS + NADPH <-> (2S)-Ethylmalonyl-CoA + NADPPLUS | cytosol | - | Strop_1018 or Strop_3612 | -
r_0008: (2S)-ethylmalonyl-CoA epimerase | (2S)-Ethylmalonyl-CoA <-> (2R)-Ethylmalonyl-CoA | cytosol | - | Strop_3611 | -
r_0005: (2R)-ethylmalonyl-CoA CoA-carbonylmutase | (2R)-Ethylmalonyl-CoA <-> (2S)-Methylsuccinyl-CoA | cytosol | - | Strop_3621 | -
B0011: Biomass flux cell wall | 12 ATP + 12 Ribitol <-> 12 ADP + 12 Orthophosphate + Polyribitolphosphate | cytosol | - | - | -
B0010: Biomass flux cell wall | 0.094 ATP + 0.094 L-Lysine + 0.377 Polyribitolphosphate + 0.094 UDP-N-acetyl-D-glucosamine -> 0.094 ADP + 0.094 Orthophosphate + Teich_biomass + 0.094 UDP | cytosol | - | - | -
r_1390: Prephenate Decarboxylase | HPLUS + Prephenate <-> CO2 + Endo-dihydrohydroxyphenylpyruvate | cytosol | - | Strop_1040 | -
r_1391: Dihydro-4-hydroxyphenylpyruvate Isomerisation | Endo-dihydrohydroxyphenylpyruvate <-> Exo-dihydrohydroxyphenylpyruvate | cytosol | - | s0007 | -
r_1411: beta-hydroxylation Cytochrome p450 | CyclohexenylalaninePCP + HPLUS + NADPH + Oxygen -> H2O + NADPPLUS + beta-Hydroxycyclohex-2-enylalanine-PCP | cytosol | - | Strop_1021 | -
r_1418: R01176 | ATP + Butanoate + CoA + HPLUS -> AMP + Butanoyl-CoA + Pyrophosphate | cytosol | - | - | -
r_1423: NRPS A-PCP didomain | (S)-4-Hydroxymandelate + ATP + H2O + HPLUS -> 4-HMA-AMP + Pyrophosphate | cytosol | - | Strop_2725 | -
r_1457: 5-hydroxyisourate amidohydrolase | 5-Hydroxyisourate + H2O <-> 5-Hydroxy-2-oxo-4-ureido-2,5-dihydro-1H-imidazole-5-carboxylate + HPLUS | cytosol | - | - | -
r_1458: R06604 | 5-Hydroxy-2-oxo-4-ureido-2,5-dihydro-1H-imidazole-5-carboxylate + HPLUS -> Allantoin + CO2 | cytosol | - | - | -
r_1459: (S)-allantoin amidohydrolase | Allantoin + H2O -> Allantoate + HPLUS | cytosol | - | Strop_1854 | -
r_1456: urate:oxygen oxidoreductase | H2O + Oxygen + Urate <-> 5-Hydroxyisourate + H2O2 | cytosol | - | Strop_1093 or Strop_2657 or Strop_1253 | -
r_1155: Tetrahydrofolyl-[Glu](n):L-glutamate gamma-ligase (ADP-forming) | ATP + L-Glutamate + Tetrahydrofolyl-[Glu](n)(n) <-> ADP + Orthophosphate + Tetrahydrofolyl-[Glu](n)(nPLUS1) | cytosol | - | Strop_3492 | -
r_1260: L-2,4-diaminobutyrate:2-oxoglutarate 4-aminotransferase | L-Aspartate_4-semialdehyde + L-Glutamate -> 2-Oxoglutarate + L-2,4-diaminobutanoate | cytosol | - | - | -
r_1395: CHA Branched chain amino acid transferase | 3-(Cyclohex-2-en-1-yl)-2-oxopropanate + L-Leucine -> Cyclohexenylalanine + L-Glutamate | cytosol | - | Strop_1039 | -
r_1396: CHA Branched chain amino acid transferase | 3-(Cyclohex-2-en-1-yl)-2-oxopropanate + L-Valine -> Cyclohexenylalanine + L-Glutamate | cytosol | - | Strop_1039 | -
r_1367: ATP:pyruvate,water phosphotransferase | ATP + H2O + Pyruvate -> AMP + HPLUS + Orthophosphate + Phosphoenolpyruvate | cytosol | - | Strop_4143 | -
r_0939: phosphate:oxaloacetate carboxy-lyase (adding phosphate;phosphoenolpyruvate-forming) | CO2 + H2O + Phosphoenolpyruvate -> 2 HPLUS + Orthophosphate + Oxaloacetate | cytosol | - | Strop_0883 | -
r_0725: L-Aspartate:2-oxoglutarate aminotransferase | L-Arogenate + Oxaloacetate <-> L-Aspartate + Prephenate | cytosol | - | - | -
r_0448: Carbamoyl-phosphate:L-aspartate carbamoyltransferase | Carbamoyl_phosphate + L-Aspartate -> 2 HPLUS + N-Carbamoyl-L-aspartate + Orthophosphate | cytosol | - | Strop_1853 | -
r_0726: L-aspartate:L-glutamine amido-ligase (AMP-forming) | ATP + H2O + L-Aspartate + L-Glutamine -> AMP + L-Asparagine + L-Glutamate + Pyrophosphate | cytosol | - | Strop_0917 or Strop_1632 or Strop_2108 or Strop_2541 or Strop_3057 | -
r_0717: L-Asparagine amidohydrolase | H2O + L-Asparagine -> L-Aspartate + NH3 | cytosol | - | Strop_3001 | -
r_0727: L-aspartate:oxygen oxidoreductase | L-Aspartate + Oxygen -> H2O2 + HPLUS + Iminoaspartate | cytosol | - | Strop_4280 | -
r_0633: glycerone phosphate:iminosuccinate alkyltransferase (cyclizing) | Glycerone_phosphate + Iminoaspartate -> 2 H2O + HPLUS + Orthophosphate + Pyridine-2,3-dicarboxylate | cytosol | - | Strop_3306 | -
r_0729: L-Aspartic acid:oxygen oxidoreductase deaminating) | H2O + L-Aspartate + Oxygen -> H2O2 + NH3 + Oxaloacetate | cytosol | - | Strop_4280 | -
r_0730: L-Citrulline:L-aspartate ligase (AMP-forming) | ATP + L-Aspartate + L-Citrulline -> AMP + N-(L-Arginino)succinate + Pyrophosphate | cytosol | - | Strop_0690 or Strop_1894 | -
r_0110: 2-(Nomega-L-arginino)succinate arginine-lyase (fumarate-forming) | N-(L-Arginino)succinate <-> Fumarate + L-Arginine | cytosol | - | Strop_1895 | -
r_0078: (S)-malate hydro-lyase (fumarate-forming) | (S)-Malate <-> Fumarate + H2O | cytosol | - | Strop_4243 and Strop_4245 | -
r_0873: N6-(1,2-dicarboxyethyl)AMP AMP-lyase (fumarate-forming) | N6-(1,2-Dicarboxyethyl)-AMP <-> AMP + Fumarate | cytosol | - | Strop_0147 or Strop_2206 | -
r_1139: Succinate:(acceptor) oxidoreductase | FAD + Succinate <-> FADH2 + Fumarate | cytosol | - | (Strop_1708 and Strop_1709) or Strop_1710 or (Strop_3768 and Strop_3769) | -
r_0712: L-Arginine amidinohydrolase | H2O + L-Arginine -> L-Ornithine + Urea | cytosol | - | Strop_3606 | -
r_0713: L-Arginine iminohydrolase | H2O + L-Arginine -> L-Citrulline + NH3 | cytosol | - | Strop_4517 | -
r_0472: Chorismate pyruvatemutase | Chorismate <-> Prephenate | cytosol | - | Strop_3818 | -
r_0473: chorismate:L-glutamine aminotransferase | Chorismate + L-Glutamine -> 4-Amino-4-deoxychorismate + L-Glutamate | cytosol | - | Strop_0049 | -
r_0204: 4-amino-4-deoxychorismate pyruvate-lyase | 4-Amino-4-deoxychorismate -> 4-Aminobenzoate + HPLUS + Pyruvate | cytosol | - | Strop_0311 | -
r_0116: 2-amino-4-hydroxy-6-hydroxymethyl-7,8-dihydropteridine-diphosphate:4-aminobenzoate 2-amino-4-hydroxydihydropteridine-6-methenyltransferase | 2-Amino-7,8-dihydro-4-hydroxy-6-(diphosphooxymethyl)pteridine + 4-Aminobenzoate -> Dihydropteroate + Pyrophosphate | cytosol | - | Strop_0702 or Strop_4297 | -
r_0117: 2-amino-4-hydroxy-6-hydroxymethyl-7,8-dihydropteridine:4-aminobenzoate 2-amino-4-hydroxydihydropteridine-6-methenyltransferase | 2-Amino-4-hydroxy-6-hydroxymethyl-7,8-dihydropteridine + 4-Aminobenzoate -> Dihydropteroate + H2O | cytosol | - | Strop_0702 or Strop_4297 | -
r_1226: chorismate hydroxymutase | Chorismate <-> Isochorismate | cytosol | - | - | -
r_0239: 5-methyltetrahydropteroyltri-L-glutamate:L-selenohomocysteine Se-methyltransferase | 5-Methyltetrahydropteroyltri-L-glutamate + Selenohomocysteine <-> L-Selenomethionine + Tetrahydropteroyltri-L-glutamate | cytosol | - | Strop_2171 | -
r_1123: Selenomethionine methanethiol-lyase (deaminating) | H2O + L-Selenomethionine -> 2-Oxobutanoate + Methaneselenol + NH3 | cytosol | - | Strop_1267 | -
r_1124: Selenomethionine:tRNAMet ligase (AMP-forming) | ATP + L-Selenomethionine + tRNA(Met) -> AMP + Pyrophosphate + Selenomethionyl-tRNA(Met) | cytosol | - | Strop_0780 | -
r_0975: protoheme ferro-lyase (protoporphyrin-forming) | Fe2PLUS + Protoporphyrin -> 2 HPLUS + Heme | cytosol | - | Strop_3023 | -
r_0976: protoheme IX farnesyltransferase | H2O + Heme + trans,trans-Farnesyl_diphosphate -> Heme_O + Pyrophosphate | cytosol | - | Strop_3088 | -
r_1044: R07412? | Heme_O <-> Heme_A | cytosol | - | Strop_3085 | -
B0007: Biomass flux cell wall | 4.813 ATP + 0.928 D-Alanyl-D-alanine + 1.286 D-Glutamate + 1.273 Glycine + 1.326 UDP-N-acetyl-D-glucosamine + 0.888 UDP-N-glycolylmuramate + 1.326 meso-2,6-Diaminoheptanedioate -> 4.813 ADP + 0.464 D-Alanine + 4.813 Orthophosphate + Peptidoglycan_biomass + 1.326 UDP + 0.888 UMP | cytosol | - | - | -
r_1184: UDP-N-acetylmuramate--L-alanine ligase | ATP + L-Alanine + UDP-N-acetylmuramate -> ADP + HPLUS + Orthophosphate + UDP-N-acetylmuramoyl-L-alanine | cytosol | - | Strop_3212 | -
r_1432: Epoxide hydrolase | 2 H2O + Precore <-> Enediyne_core | cytosol | - | Strop_2711 | -
r_1204: UTP:1-phospho-alpha-D-glucuronate uridylyltransferase | Pyrophosphate + UDP-glucuronate -> D-Glucuronate_1-phosphate + UTP | cytosol | - | - | -
r_1205: UTP:alpha-D-glucose-1-phosphate uridylyltransferase | D-Glucose_1-phosphate + UTP <-> Pyrophosphate + UDP-glucose | cytosol | - | Strop_0745 | -
r_1190: UDPglucose:D-glucose-6-phosphate 1-alpha-D-glucosyltransferase | UDP-glucose + alpha-D-Glucose_6-phosphate -> UDP + alpha,alpha-Trehalose_6-phosphate | cytosol | - | Strop_3271 or Strop_3543 | -
r_1173: Trehalose-6-phosphate phosphohydrolase | H2O + alpha,alpha-Trehalose_6-phosphate -> HPLUS + Orthophosphate + alpha,alpha-Trehalose | cytosol | - | Strop_0864 | -
r_1444: Maltose alpha-D-glucosylmutase | Maltose <-> alpha,alpha-Trehalose | cytosol | - | Strop_0801 | -
r_1464: UDP-glucose:alpha-D-galactose-1-phosphate uridylyltransferase | UDP-glucose + alpha-D-Galactose_1-phosphate <-> D-Glucose_1-phosphate + UDP-D-galactose | cytosol | - | - | -
r_0305: alpha-D-Glucose 1-phosphate 1,6-phosphomutase | D-Glucose_1-phosphate <-> alpha-D-Glucose_6-phosphate | cytosol | - | Strop_1701 | -
r_0308: alpha-D-Glucose 6-phosphate ketol-isomerase | alpha-D-Glucose_6-phosphate -> beta-D-Glucose_6-phosphate | cytosol | - | Strop_3091 | -
r_0342: ATP:beta-D-glucose 6-phosphotransferase | ATP + beta-D-Glucose <-> ADP + beta-D-Glucose_6-phosphate | cytosol | - | Strop_0246 or Strop_3274 or Strop_4333 | -
r_0417: beta-D-Glucose 1-phosphate 1,6-phosphomutase | beta-D-Glucose_1-phosphate <-> beta-D-Glucose_6-phosphate | cytosol | - | Strop_0437 | -
r_0306: alpha-D-glucose 1,6-phosphomutase | D-Glucose_1-phosphate <-> D-Glucose_6-phosphate | cytosol | - | Strop_1701 | -
r_0590: dTTP:alpha-D-glucose-1-phosphate thymidylyltransferase | D-Glucose_1-phosphate + dTTP -> Pyrophosphate + dTDP-glucose | cytosol | - | Strop_2230 | -
r_0589: dTDPglucose 4,6-hydro-lyase | dTDP-glucose -> H2O + dTDP-4-dehydro-6-deoxy-alpha-D-glucose | cytosol | - | Strop_2222 or Strop_2246 | -
r_0587: dTDP-4-dehydro-6-deoxy-D-glucose 3,5-epimerase | dTDP-4-dehydro-6-deoxy-alpha-D-glucose -> dTDP-4-dehydro-6-deoxy-beta-L-mannose | cytosol | - | Strop_2217 | -
r_1449: UDP-alpha-D-galactopyranose furanomutase | UDP-D-galactose -> UDP-alpha-D-galactofuranose | cytosol | - | Strop_1637 | -
r_1206: UTP:ammonia ligase (ADP-forming) | ATP + NH3 + UTP -> ADP + CTP + 2 HPLUS + Orthophosphate | cytosol | - | Strop_1920 | -
r_0343: ATP:CDP phosphotransferase | ATP + CDP <-> ADP + CTP | cytosol | - | Strop_3489 | -
r_0490: CTP: 2-C-Methyl-D-erythritol 4-phosphate cytidylyltransferase | 2-C-Methyl-D-erythritol_4-phosphate + CTP -> 4-(Cytidine_5-diphospho)-2-C-methyl-D-erythritol + Pyrophosphate | cytosol | - | Strop_4261 | -
r_0332: ATP:4-(Cytidine 5-diphospho)-2-C-methyl-D-erythritol 2-phosphotransferase | 4-(Cytidine_5-diphospho)-2-C-methyl-D-erythritol + ATP -> 2-Phospho-4-(cytidine_5-diphospho)-2-C-methyl-D-erythritol + ADP | cytosol | - | Strop_0783 | -
r_0144: 2-Phospho-4-(cytidine 5-diphospho)-2-C-methyl-D-erythritol CMP-lyase (cyclizing) | 2-Phospho-4-(cytidine_5-diphospho)-2-C-methyl-D-erythritol <-> 2-C-Methyl-D-erythritol_2,4-cyclodiphosphate + CMP | cytosol | - | Strop_4260 | -
r_0492: CTP:sn-glycerol-3-phosphate cytidylyltransferase | CTP + sn-Glycerol_3-phosphate -> CDP-glycerol + Pyrophosphate | cytosol | - | - | -
B0001: Biomass flux RNA | 1.25 ATP + 0.777 CTP + 1.069 GTP + 0.597 UTP -> 1.25 ADP + 1.25 Orthophosphate + 3.084 Pyrophosphate + RNA_biomass | cytosol | - | Strop_1862 and Strop_3895 and Strop_3932 and Strop_3933 and Strop_1381 | -
r_1207: UTP:cytidine 5-phosphotransferase | Cytidine + UTP -> CMP + UDP | cytosol | - | Strop_2744 and Strop_2745 | -
r_1208: UTP:D-tagatose 6-phosphate 1-phosphotransferase | D-Tagatose_6-phosphate + UTP <-> D-Tagatose_1,6-bisphosphate + UDP | cytosol | - | Strop_3267 | -
r_1209: UTP:L-glutamine amido-ligase (ADP-forming) | ATP + H2O + L-Glutamine + UTP -> ADP + CTP + 2 HPLUS + L-Glutamate + Orthophosphate | cytosol | - | Strop_1920 | -
r_1210: UTP:uridine 5-phosphotransferase | UTP + Uridine -> UDP + UMP | cytosol | - | Strop_2744 and Strop_2745 | -
r_0915: oleoyl-[acyl-carrier-protein] hydrolase | H2O + tdecACP -> Acyl-carrier_protein + HPLUS + Tetradecanoic_acid | cytosol | - | Strop_2763 | -
r_1012: R05237 | H2O + trans-3-Chloroallyl_aldehyde -> 3 HPLUS + trans-3-Chloroacrylic_acid | cytosol | - | Strop_0078 or Strop_0827 or Strop_0957 | -
r_1141: Succinate:CoA ligase (ADP-forming) | ATP + CoA + Succinate <-> ADP + Orthophosphate + Succinyl-CoA | cytosol | - | Strop_3812 and Strop_3813 | -
r_1107: S-Adenosyl-L-methionine:uroporphyrin-III C-methyltransferase | Fe2PLUS + Sirohydrochlorin -> 2 HPLUS + Siroheme | cytosol | - | Strop_3545 | -
r_1127: sirohydrochlorin cobalt-lyase | Cobalt_ion + Sirohydrochlorin -> Cobalt-sirohydrochlorin | cytosol | - | Strop_2517 | -
r_1103: S-adenosyl-L-methionine:precorrin-3B C17-methyltransferase | Precorrin_3B + S-Adenosyl-L-methionine -> 2 HPLUS + Precorrin_4 + S-Adenosyl-L-homocysteine | cytosol | - | Strop_2520 | -
r_1104: S-adenosyl-L-methionine:precorrin-4 C11 methyltransferase | Precorrin_4 + S-Adenosyl-L-methionine -> HPLUS + Precorrin_5 + S-Adenosyl-L-homocysteine | cytosol | - | Strop_2523 | -
r_0338: ATP:adenosine 5-phosphotransferase | ATP + Adenosine -> ADP + AMP | cytosol | - | Strop_3303 | -
r_0796: L-serine hydro-lyase | L-Homocysteine + L-Serine -> H2O + L-Cystathionine | cytosol | - | Strop_0912 | -
r_0493: cystathionine beta-lyase | H2O + L-Cystathionine -> L-Homocysteine + NH3 + Pyruvate | cytosol | - | Strop_2586 | -
r_1088: S-(5-deoxy-D-ribos-5-yl)-L-homocysteine homocysteine-lyase | S-Ribosyl-L-homocysteine <-> (4S)-4,5-dihydroxypentan-2,3-dione + L-Homocysteine | cytosol | - | Strop_0654 | -
r_0731: L-cystathionine cysteine-lyase (deaminating; 2-oxobutanoate-forming) | H2O + L-Cystathionine -> 2-Oxobutanoate + L-Cysteine + NH3 | cytosol | - | Strop_1267 | -
r_0901: O-Succinyl-L-homoserine succinate-lyase (adding cysteine) | L-Cysteine + O-Succinyl-L-homoserine -> HPLUS + L-Cystathionine + Succinate | cytosol | - | Strop_0920 | -
r_0883: Nicotinamide ribonucleotide phosphohydrolase | H2O + Nicotinamide_D-ribonucleotide -> HPLUS + N-Ribosylnicotinamide + Orthophosphate | cytosol | - | Strop_0229 | -
r_0387: ATP:N-ribosylnicotinamide 5-phosphotransferase | ATP + N-Ribosylnicotinamide -> ADP + Nicotinamide_D-ribonucleotide | cytosol | - | - | -
r_0865: N-ribosylnicotinamide ribohydrolase | H2O + N-Ribosylnicotinamide -> D-Ribose + HPLUS + Nicotinamide | cytosol | - | Strop_1316 | -
r_0866: N-Ribosylnicotinamide:orthophosphate ribosyltransferase | N-Ribosylnicotinamide + Orthophosphate <-> Nicotinamide + alpha-D-Ribose_1-phosphate | cytosol | - | Strop_0203 | -
r_0882: Nicotinamide amidohydrolase | H2O + Nicotinamide -> NH3 + Nicotinate | cytosol | - | Strop_1096 | -
r_0884: Nicotinate D-ribonucleoside:orthophosphate ribosyltransferase | Nicotinate_D-ribonucleoside + Orthophosphate <-> Nicotinate + alpha-D-Ribose_1-phosphate | cytosol | - | Strop_0203 | -
r_0886: R01724 | 5-Phospho-alpha-D-ribose_1-diphosphate + ATP + H2O + Nicotinate -> ADP + Nicotinate_D-ribonucleotide + Orthophosphate + Pyrophosphate | cytosol | - | Strop_1097 or Strop_2471 | -
r_0885: Nicotinate D-ribonucleotide phosphohydrolase | H2O + Nicotinate_D-ribonucleotide -> HPLUS + Nicotinate_D-ribonucleoside + Orthophosphate | cytosol | - | Strop_0229 | -
r_0888: Nicotinate-nucleotide:dimethylbenzimidazole phospho-D-ribosyltransferase | Dimethylbenzimidazole + Nicotinate_D-ribonucleotide -> HPLUS + N1-(5-Phospho-alpha-D-ribosyl)-5,6-dimethylbenzimidazole + Nicotinate | cytosol | - | Strop_3546 | -
r_1004: R04594 | H2O + N1-(5-Phospho-alpha-D-ribosyl)-5,6-dimethylbenzimidazole -> HPLUS + Orthophosphate + alpha-Ribazole | cytosol | - | - | -
r_0374: ATP:FMN adenylyltransferase | ATP + FMN -> FAD + Pyrophosphate | cytosol | - | Strop_1379 | -
r_0859: N-acetylglutamate synthase | Acyl-CoA + sn-Glycerol_3-phosphate -> 1-Acyl-sn-glycerol_3-phosphate + CoA | cytosol | - | Strop_1286 | -
r_0941: phosphatidylethanolamine N-methyltransferase | Phosphatidylethanolamine + S-Adenosyl-L-methionine -> HPLUS + Phosphatidyl-N-methylethanolamine + S-Adenosyl-L-homocysteine | cytosol | - | - | -
r_1102: S-Adenosyl-L-methionine:phosphatidyl-N-methylethanolamine N-methyltransferase | Phosphatidyl-N-methylethanolamine + S-Adenosyl-L-methionine -> Phosphatidyl-N-dimethylethanolamine + S-Adenosyl-L-homocysteine | cytosol | - | - | -
r_1101: S-Adenosyl-L-methionine:phosphatidyl-N-dimethylethanolamine N-methyltransferase | Phosphatidyl-N-dimethylethanolamine + S-Adenosyl-L-methionine -> HPLUS + Phosphatidylcholine + S-Adenosyl-L-homocysteine | cytosol | - | - | -
r_1261: Phosphatidylcholine cholinephosphohydrolase | H2O + Phosphatidylcholine -> 1,2-Diacyl-sn-glycerol + Choline_phosphate | cytosol | - | - | -
r_1133: Sphingomyelin cholinephosphohydrolase | H2O + Sphingomyelin <-> Choline_phosphate + N-Acylsphingosine | cytosol | - | Strop_2045 | -
r_0908: octanoyl-[acp]:protein N6-octanoyltransferase | Apoprotein + Octanoyl-ACP (n-C8:0ACP) -> Acyl-carrier_protein + HPLUS + Protein_N6-(octanoyl)lysine | cytosol | - | Strop_3326 | -
r_0972: protein N6-(octanoyl)lysine:sulfur sulfurtransferase | Protein_N6-(octanoyl)lysine + 2 S-Adenosyl-L-methionine + 2 Sulfur_donor -> 2 5-Deoxyadenosine + 2 L-Methionine + Protein_N6-(lipoyl)lysine | cytosol | - | Strop_3328 | -
r_0909: octanoyl-[acp]:sulfur sulfurtransferase | 2 S-Adenosyl-L-methionine + 2 Sulfur_donor + Octanoyl-ACP (n-C8:0ACP) -> 2 5-Deoxyadenosine + HPLUS + 2 L-Methionine + lipoylACP | cytosol | - | Strop_3328 | -
r_0824: lipoyl-[acp]:protein N6-lipoyltransferase | Apoprotein + lipoylACP -> Acyl-carrier_protein + 2 HPLUS + Protein_N6-(lipoyl)lysine | cytosol | - | Strop_3326 | -
r_0302: alkanesulfonate, reduced-FMN:oxygen oxidoreductase | Alkanesulfonate + Oxygen + flavin_mononucleotide-reduced -> Aldehyde + FMN + H2O + Sulfite | cytosol | - | Strop_2833 | -
r_1158: thiosulfate:cyanide sulfurtranserase | Cyanide + Thiosulfate <-> Sulfite + Thiocyanate | cytosol | - | Strop_0296 or Strop_1460 | -
r_0846: methanesulfonate,FMNH2:oxygen oxidoreductase | Methanesulfonic_acid + Oxygen + flavin_mononucleotide-reduced -> FMN + Formaldehyde + H2O + Sulfite | cytosol | - | Strop_2833 | -
r_0557: Deamino-NAD+ nucleotidohydrolase | Deamino-NADPLUS + H2O -> AMP + Nicotinate_D-ribonucleotide | cytosol | - | Strop_0187 or Strop_3745 | -
r_0991: R02670 | 2 3-Hydroxyanthranilate + 4 Oxygen <-> Cinnavalininate + 2 H2O2 + 2 O2- | cytosol | - | Strop_2054 | -
r_0787: L-phenylalanine:oxygen oxidoreductase (decarboxylating) | L-Phenylalanine + Oxygen -> 2-Phenylacetamide + CO2 | cytosol | - | Strop_2054 | -
r_0153: 2-Deoxyadenosine 5-diphosphate:oxidized-thioredoxin 2-oxidoreductase | ADP + Reduced thioredoxin -> H2O + dADP + Oxidized thioredoxin | cytosol | - | (Strop_1453 and Strop_4387) or (Strop_4387 and Strop_4388) | -
r_0361: ATP:dADP phosphotransferase | ATP + dADP <-> ADP + dATP | cytosol | - | Strop_3489 | -
r_0550: dATP:cytidine 5-phosphotransferase | Cytidine + dATP -> CMP + dADP | cytosol | - | Strop_2744 and Strop_2745 | -
r_0362: ATP:dAMP phosphotransferase | ATP + dAMP <-> ADP + dADP | cytosol | - | Strop_3902 | -
r_0552: dATP:uridine 5-phosphotransferase | Uridine + dATP -> UMP + dADP | cytosol | - | Strop_2744 and Strop_2745 | -
r_0155: 2-Deoxyguanosine 5-diphosphate:oxidized-thioredoxin 2-oxidoreductase | GDP + Reduced thioredoxin -> H2O + dGDP + Oxidized thioredoxin | cytosol | - | (Strop_1453 and Strop_4387) or (Strop_4387 and Strop_4388) | -
r_0367: ATP:dGDP phosphotransferase | ATP + dGDP <-> ADP + dGTP | cytosol | - | Strop_3489 | -
r_0573: dGTP triphosphohydrolase | H2O + dGTP -> Deoxyguanosine + HPLUS + Triphosphate | cytosol | - | Strop_3428 | -
r_0574: dGTP:cytidine 5-phosphotransferase | Cytidine + dGTP -> CMP + dGDP | cytosol | - | Strop_2744 and Strop_2745 | -
r_0368: ATP:dGMP phosphotransferase | ATP + dGMP <-> ADP + dGDP | cytosol | - | Strop_1861 | -
r_0576: dGTP:uridine 5-phosphotransferase | Uridine + dGTP -> UMP + dGDP | cytosol | - | Strop_2744 and Strop_2745 | -
r_0158: 2-Deoxyuridine 5-diphosphate:oxidized-thioredoxin 2-oxidoreductase | UDP + Reduced thioredoxin -> H2O + dUDP + Oxidized thioredoxin | cytosol | - | (Strop_1453 and Strop_4387) or (Strop_4387 and Strop_4388) | -
r_0288: adenosine 3,5-bisphosphate,sulfite:oxidized-thioredoxin oxidoreductase (3-phosphoadenosine-5-phosphosulfate -forming) | 3-Phosphoadenylyl_sulfate + Reduced thioredoxin -> Adenosine_3,5-bisphosphate + Sulfite + Oxidized thioredoxin | cytosol | - | Strop_3703 | -
r_1366: Adenosine 3,5-bisphosphate 3-phosphohydrolase | Adenosine_3,5-bisphosphate + H2O -> AMP + HPLUS + Orthophosphate | cytosol | - | - | -
r_0906: O3-acetyl-L-serine:thiosulfate 2-amino-2-carboxyethyltransferase (reducing, L-cysteine-forming) | O-Acetyl-L-homoserine + Thiosulfate + Reduced thioredoxin -> Acetate + L-Homocysteine + Sulfite + Oxidized thioredoxin | cytosol | - | Strop_0920 | -
r_0344: ATP:CMP phosphotransferase | ATP + CMP <-> ADP + CDP | cytosol | - | Strop_1929 | -
r_0700: ITP:uridine 5-phosphotransferase | ITP + Uridine -> IDP + UMP | cytosol | - | Strop_2744 and Strop_2745 | -
r_0916: oleoyl-[acyl-carrier-protein] hydrolase | H2O + hexdecACP -> Acyl-carrier_protein + HPLUS + Hexadecanoic_acid | cytosol | - | Strop_2763 | -
r_0682: Inosine 5-monophosphate phosphohydrolase | H2O + IMP -> HPLUS + Inosine + Orthophosphate | cytosol | - | Strop_0229 | -
r_1215: Xanthosine-5-phosphate:L-glutamine amido-ligase (AMP-forming) | ATP + H2O + L-Glutamine + Xanthosine_5-phosphate -> AMP + GMP + HPLUS + L-Glutamate + Pyrophosphate | cytosol | - | Strop_3833 | -
r_0404: ATP:selenide, water phosphotransferase | ATP + H2O + Hydrogen_selenide -> AMP + 2 HPLUS + Orthophosphate + Selenophosphate | cytosol | - | Strop_0583 | -
r_0918: oleoyl-[acyl-carrier-protein] hydrolase | H2O + Octadecenoyl-ACP -> Acyl-carrier_protein + HPLUS + Octadecenoic_acid | cytosol | - | Strop_2763 | -
r_0914: oleoyl-[acyl-carrier-protein] hydrolase | H2O + Dodecanoyl-ACP (n-C12:0ACP) -> Acyl-carrier_protein + Dodecanoic_acid + HPLUS | cytosol | - | Strop_2763 | -
r_1129: sn-Glycero-3-phosphoethanolamine glycerophosphohydrolase | H2O + sn-glycero-3-Phosphoethanolamine <-> Ethanolamine + sn-Glycerol_3-phosphate | cytosol | - | Strop_2341 or Strop_4513 or Strop_2052 or Strop_2954 | -
r_0594: dUTP:cytidine 5-phosphotransferase | Cytidine + dUTP -> CMP + dUDP | cytosol | - | Strop_2744 and Strop_2745 | -
r_0595: dUTP:uridine 5-phosphotransferase | Uridine + dUTP -> UMP + dUDP | cytosol | - | Strop_2744 and Strop_2745 | -
r_0542: D-ribulose 5-phosphate,D-glyceraldehyde 3-phosphate pyridoxal 5-phosphate-lyase | D-Glyceraldehyde_3-phosphate + D-Ribulose_5-phosphate + L-Glutamine -> 3 H2O + 2 HPLUS + L-Glutamate + Orthophosphate + Pyridoxal_phosphate | cytosol | - | Strop_1790 and Strop_1791 | -
r_1034: R06634? | 3,5-Dihydroxyphenylglyoxylate + Pyridoxamine_phosphate <-> 3,5-Dihydroxy-phenylglycine + Pyridoxal_phosphate | cytosol | - | Strop_2477 | -
r_0799: L-serine hydro-lyase [adding 1-C-(indol-3-yl)glycerol 3-phosphate | Indoleglycerol_phosphate + L-Serine <-> D-Glyceraldehyde_3-phosphate + H2O + L-Tryptophan | cytosol | - | Strop_0678 and Strop_3170 and Strop_3171 | -
r_0811: L-tryptophan:oxygen 2,3-oxidoreductase (decyclizing) | L-Tryptophan + Oxygen -> L-Formylkynurenine | cytosol | - | Strop_3531 | -
r_0610: Formylkynurenine hydrolase | H2O + L-Formylkynurenine -> Formylanthranilate + HPLUS + L-Alanine | cytosol | - | Strop_3530 | -
r_0864: N-Formyl-L-kynurenine amidohydrolase | H2O + L-Formylkynurenine -> Formate + HPLUS + L-Kynurenine | cytosol | - | Strop_3004 | -
r_0772: L-Kynurenine hydrolase | H2O + L-Kynurenine -> Anthranilate + HPLUS + L-Alanine | cytosol | - | Strop_3530 | -
r_0592: dTTP:uridine 5-phosphotransferase | Uridine + dTTP -> UMP + dTDP | cytosol | - | Strop_2744 and Strop_2745 | -
r_0370: ATP:dTDP phosphotransferase | ATP + dTDP <-> ADP + dTTP | cytosol | - | Strop_3489 | -
r_0591: dTTP:cytidine 5-phosphotransferase | Cytidine + dTTP -> CMP + dTDP | cytosol | - | Strop_2744 and Strop_2745 | -
r_0371: ATP:dTMP phosphotransferase | ATP + dTMP <-> ADP + dTDP | cytosol | - | Strop_4023 | -
r_0653: GTP:uridine 5-phosphotransferase | GTP + Uridine -> GDP + UMP | cytosol | - | Strop_2744 and Strop_2745 | -
r_1179: UDP-N-acetyl-D-glucosamine 4-epimerase | UDP-N-acetyl-D-glucosamine <-> UDP-N-acetyl-D-galactosamine | cytosol | - | - | -
r_1181: UDP-N-acetyl-D-glucosamine:undecaprenyl-diphospho-N-acetylmuramoyl-L-alanyl-gamma-D-glutamyl-meso-2,6-diaminopimeloyl-D-alanyl-D-alanine 4-beta-N-acetylglucosaminlytransferase | UDP-N-acetyl-D-glucosamine + Undecaprenyl-diphospho-N-acetylmuramoyl-L-alanyl-D-glutamyl-meso-2,6-diaminopimeloyl-D-alanyl-D-alanine <-> UDP + uaagmdaa | cytosol | - | Strop_0238 or Strop_3213 | -
r_0501: D-alanyl-D-alanine-carboxypeptidase | H2O + uaagmdaa -> D-Alanine + uaagmda | cytosol | - | Strop_2464 or Strop_2475 or Strop_4312 | -
r_1405: Thioesterase | Chloro-acyl-CHA-PCP <-> Peptidyl-carrier_protein + Salinosporamide_A | cytosol | - | Strop_1019 | -
r_0967: Propanoyl-CoA:carbon-dioxide ligase (ADP-forming) | ATP + HCO3- + Propanoyl-CoA -> (S)-Methylmalonyl-CoA + ADP + HPLUS + Orthophosphate | cytosol | - | Strop_0856 and Strop_4328 | -
r_0968: propanoyl-CoA:electron-transfer flavoprotein 2,3-oxidoreductase | FAD + Propanoyl-CoA <-> FADH2 + Propenoyl-CoA | cytosol | - | Strop_0683 or Strop_1562 or Strop_4326 | -
r_0176: 3-Hydroxypropionyl-CoA hydro-lyase | 3-Hydroxypropionyl-CoA <-> H2O + Propenoyl-CoA | cytosol | - | Strop_2604 or Strop_2616 or Strop_2640 or Strop_4447 | -
r_0969: propanoyl-CoA:electron-transfer flavoprotein 2,3-oxidoreductase | Electron-transferring_flavoprotein + Propanoyl-CoA <-> Propenoyl-CoA + Reduced_electron-transferring_flavoprotein | cytosol | - | Strop_0683 or Strop_1562 or Strop_4326 | -
r_1187: UDP-N-acetylmuramoyl-L-alanyl-D-glutamyl-meso-2,6-diaminoheptanedioate:D-alanyl-D-alanine ligase(ADP-forming) | ATP + D-Alanyl-D-alanine + UDP-N-acetylmuramoyl-L-alanyl-D-gamma-glutamyl-meso-2,6-diaminopimelate -> ADP + HPLUS + Orthophosphate + UDP-N-acetylmuramoyl-L-alanyl-D-glutamyl-6-carboxy-L-lysyl-D-alanyl-D-alanine | cytosol | - | Strop_3216 | -
r_0905: O3-acetyl-L-serine acetate-lyase (adding hydrogen sulfide) | Hydrogen_sulfide + O-Acetyl-L-serine -> Acetate + HPLUS + L-Cysteine | cytosol | - | Strop_2310 or Strop_4089 or Strop_1102 | -
r_1441: Hydrogen sulfide oxidation | Hydrogen_sulfide + 2 Oxygen -> 2 HPLUS + Sulfate | cytosol | - | s0011 | -
B0014: Biomass flux small molecules | 0.025 Chloride + 0.93 Potassium + 0.021 Sulfate -> Ions | cytosol | - | - | -
r_0904: O3-acetyl-L-serine acetate-lyase (adding hydrogen sulfide | O-Acetyl-L-serine + Thiosulfate -> Acetate + S-Sulfo-L-cysteine | cytosol | - | Strop_1102 | -
r_0356: ATP:D-mannose 6-phosphotransferase | ATP + D-Mannose -> ADP + D-Mannose_6-phosphate | cytosol | - | - | -
r_0533: D-Mannose 6-phosphate 1,6-phosphomutase | D-Mannose_6-phosphate <-> D-Mannose_1-phosphate | cytosol | - | Strop_0830 and Strop_0961 | -
r_0649: GTP:alpha-D-mannose-1-phosphate guanylyltransferase | D-Mannose_1-phosphate + GTP -> GDP-mannose + Pyrophosphate | cytosol | - | Strop_0940 | -
r_0627: Glycerol kinase | ATP + Glycerol -> ADP + sn-Glycerol_3-phosphate | cytosol | - | Strop_0494 or Strop_0497 or Strop_2463 | -
r_1001: R04326 | 5,10-Methenyltetrahydrofolate + 5-Phosphoribosylglycinamide + H2O -> 5-Phosphoribosyl-N-formylglycinamide + 2 HPLUS + Tetrahydrofolate | cytosol | - | Strop_3807 | -
r_1112: S-Aminomethyldihydrolipoylprotein:(6S)-tetrahydrofolate aminomethyltransferase (ammonia-forming) | 5,10-Methenyltetrahydrofolate + H2O -> 5-Formyltetrahydrofolate + HPLUS | cytosol | - | Strop_3316 | -